One subsystem of SRR9222363.asm1 (Gibbons-Lab/2021_microbiome_course_data), a genome-scale metabolic model of an organism or community that the file does not name: 17 reactions and 10 genes.
The model file names no subsystems; reactions are grouped by the subsystem or pathway that their identifiers have in BiGG, VMH, KEGG or MetaCyc, so a group may be only a fragment of its pathway.

- 3 Hydroxy 4Z decenoyl CoA <-> 2 trans 4 cis decadienoyl CoA + H2O in the cytosol. 3 hydroxyacyl CoA dehydratase  3 hydroxy  4Z  decenyl CoA, encoded by k141_84_20.
- H2O + Linoleic coenzyme A -> CoA + H+ + Linoleic acid (all cis C18:2) n-6 in the cytosol. Linoleoyl-CoA hydrolase (18:2(9Z,12Z)) (EC 3.1.2.2), no gene assigned.
- ATP + CoA + Tetradecenoate (n-C14:1) -> AMP + Diphosphate + Tetradecenoyl-CoA (n-C14:1CoA) in the cytosol. Fatty acid  CoA ligase  tetradecenoate (EC 6.2.1.3), encoded by k141_52_8 or k141_54_17 or k141_56_94 or k141_84_181 or k141_86_121.
- ATP + CoA + Hexanoate (n-C6:0) -> AMP + Hexanoyl-CoA (n-C6:0CoA) + Diphosphate in the cytosol. Fatty acid  CoA ligase  hexanoate, encoded by k141_56_94.
- ATP + 8 CoA + 6 FAD + 7 H2O + Hexadecenoate (n-C16:1) + 7 NAD+ -> 8 Acetyl-CoA + AMP + 6 FADH2 + 7 H+ + 7 NADH + Diphosphate in the cytosol. FAO11, no gene assigned.
- Dodecanoate (n-C12:0) + 3 H+ + Malonyl CoA + 2 NADPH -> CO2 + CoA + H2O + 2 NADP+ + Tetradecanoate (n-C14:0) in the cytosol. Fatty acid synthase  n C140 (EC 2.3.1.85), encoded by k141_80_328.
- ATP + 7 CoA + 6 FAD + 6 H2O + 6 NAD+ + Tetradecanoate (n-C14:0) -> 7 Acetyl-CoA + AMP + 6 FADH2 + 6 H+ + 6 NADH + Diphosphate in the cytosol. Fatty acid oxidation (tetradecanoate), no gene assigned.
- 3 Hydroxy 4Z decenoyl CoA + NAD+ -> 3 oxo 4Z decenoyl CoA + H+ + NADH in the cytosol. 3 hydroxyacyl CoA dehydrogenase  3 oxo  4Z  decenyl CoA, no gene assigned.
- ATP + CoA + Dodecanoate (n-C12:0) -> AMP + Dodecanoyl-CoA (n-C12:0CoA) + Diphosphate in the cytosol. Long-Chain-Fatty-Acid Coenzyme A Ligase, encoded by k141_52_8 or k141_54_17 or k141_56_94 or k141_84_181 or k141_86_121.
- H2O + Vaccenyl coenzyme A -> CoA + H+ + Vaccenic acid in the cytosol. Palmitoyl Coenzyme A Hydrolase, no gene assigned.
- H+ + Malonyl CoA -> Acetyl-CoA + CO2 in the cytosol. Malonyl-CoA Decarboxylase cytoplasmic (EC 4.1.1.9), encoded by k141_106_152 and k141_36_28 and k141_81_37.
- H2O + Pentanoyl-CoA -> CoA + H+ + Pentanoate in the cytosol. Fatty acid CoA thioesterase  pentanoate, no gene assigned.
- ATP + CoA + Pentanoate -> AMP + Diphosphate + Pentanoyl-CoA in the cytosol. Fatty acid  CoA ligase  pentanoate, encoded by k141_56_94.
- H2O + Heptanoyl-COA -> CoA + H+ + Heptanoate in the cytosol. Fatty acid CoA thioesterase  heptanoate, no gene assigned.
- ATP + CoA + Heptanoate -> AMP + Heptanoyl-COA + Diphosphate in the cytosol. Acyl-CoA synthetase (7:0), encoded by k141_52_8 or k141_56_94.
- H2O + Nonanoyl CoA -> CoA + H+ + Nonanoate in the cytosol. Fatty acid CoA thioesterase  nonanoate, no gene assigned.
- ATP + CoA + Nonanoate -> AMP + Nonanoyl CoA + Diphosphate in the cytosol. Fatty acid  CoA ligase  nonanoic acid, encoded by k141_56_94.

Genes: k141_84_20, k141_52_8, k141_54_17, k141_56_94, k141_84_181, k141_86_121, k141_80_328, k141_106_152, k141_36_28, k141_81_37

Subsystem: Fatty Acid Metabolism